De Novo Triacylglycerol Biosynthesis TG(i-22:0/15:0/i-20:0) (PW150493)

Organism: Mus musculus
Category: Metabolic
Propagated by homology from PW042625

Description
A triglyceride (TG, triacylglycerol, TAG, or triacylglyceride) is an ester derived from glycerol and three fatty acids. Triglycerides are the main constituents of body fat in humans and other animals, as well as vegetable fat. They are also present in the blood to enable the bidirectional transference of adipose fat and blood glucose from the liver, and are a major component of human skin oils. (Wikipedia) De novo biosynthesis of triglycerides is also known as the phosphatidic acid pathway, and it is mainly associated with the liver and adipose tissue. All membrane-localized enzymes are coloured dark green in the image. First, dihydroxyacetone phosphate (or glycerone phosphate) from glycolysis is used by the cytosolic enzyme glycerol-3-phosphate dehydrogenase [NAD(+)] to synthesize sn-glycerol 3-phosphate. Second, the mitochondrial outer membrane enzyme glycerol-3-phosphate acyltransferase esterifies an acyl-group to the sn-1 position of sn-glycerol 3-phosphate to form 1-acyl-sn-glycerol 3-phosphate (lysophosphatidic acid or LPA). The next three steps are localized to the endoplasmic reticulum membrane. The enzyme 1-acyl-sn-glycerol-3-phosphate acyltransferase converts LPA into phosphatidic acid (1,2-diacyl-sn-glycerol 3-phosphate) by esterifying an acyl-group to the sn-2 position of the glycerol backbone. Next, magnesium-dependent phosphatidate phosphatase catalyzes the conversion of phosphatidic acid into diacylglycerol. Last, the enzyme diacylglycerol O-acyltransferase synthesizes triacylglycerol from diacylglycerol and a fatty acyl-CoA.

Reactions among these elements
1. Dihydroxyacetone phosphate + NADH => Glycerol 3-phosphate + NAD; catalyst: Glycerol-3-phosphate dehydrogenase [NAD(+)], cytoplasmic (Gpd1)
2. Isodocosanoyl-CoA + Glycerol 3-phosphate => Coenzyme A + LysoPA(i-22:0/0:0); catalyst: Glycerol-3-phosphate acyltransferase (Gpam)
3. LysoPA(i-22:0/0:0) + Pentadecanoyl-CoA => Coenzyme A + PA(i-22:0/15:0); catalyst: 1-Acyl-sn-glycerol-3-phosphate acyltransferase (Agpat2)
4. PA(i-22:0/15:0) + Water => DG(i-22:0/15:0/0:0) + Phosphate; catalyst: Phosphatidate phosphatase (Lpin1)
5. DG(i-22:0/15:0/0:0) + Isoeicosanoyl-CoA => TG(i-22:0/15:0/i-20:0) + Coenzyme A; catalyst: Diacylglycerol O-acyltransferase

Proteins
Glycerol-3-phosphate dehydrogenase [NAD(+)], cytoplasmic (Gpd1, P13707)

Metabolites
Coenzyme A; DG(i-22:0/15:0/0:0); Dihydroxyacetone phosphate; Glycerol 3-phosphate; Hydrogen Ion; Isodocosanoyl-CoA; Isoeicosanoyl-CoA; LysoPA(i-22:0/0:0); NAD; NADH; PA(i-22:0/15:0); Pentadecanoyl-CoA; Phosphate; TG(i-22:0/15:0/i-20:0); Water